Glycerophospholipid metabolism in Lacticaseibacillus rhamnosus
Subsystem of Lactobacillus rhamnosus PEL6 (Tjmoutinho/Lactobacillus), a genome-scale metabolic model of Lacticaseibacillus rhamnosus. It holds 10 reactions and 9 genes.
The model file names no subsystems; reactions are grouped by the subsystem or pathway that their identifiers have in BiGG, VMH, KEGG or MetaCyc, so a group may be only a fragment of its pathway.

- H2O + Glycerophosphocholine -> H+ + Glycerol-3-phosphate + Choline in the cytosol. sn-Glycero-3-phosphocholine glycerophosphohydrolase (EC 3.1.4.2, 3.1.4.46), encoded by 1457396_._3_._peg_._1247 or 1457396_._3_._peg_._1621 or 1457396_._3_._peg_._2691.
- NADP + Glycerol-3-phosphate <-> NADPH + H+ + Glycerone-phosphate in the cytosol. sn-Glycerol-3-phosphate:NADP+ 2-oxidoreductase (EC 1.1.1.94), encoded by 1457396_._3_._peg_._1105 or 1457396_._3_._peg_._1105.
- NAD + Glycerol-3-phosphate <-> NADH + H+ + Glycerone-phosphate in the cytosol. sn-Glycerol-3-phosphate:NAD+ 2-oxidoreductase (EC 1.1.1.8, 1.1.1.94), encoded by 1457396_._3_._peg_._1105 or 1457396_._3_._peg_._1105.
- Glycerone-phosphate + Acyl-CoA <-> CoA + Acylglycerone phosphate in the cytosol. Acyl-CoA:glycerone-phosphate O-acyltransferase (EC 2.3.1.42), encoded by 1457396_._3_._peg_._2080.
- FAD + H+ + Glycerol-3-phosphate <-> Glycerone-phosphate + FADH2 in the cytosol. sn-Glycerol-3-phosphate:(acceptor) 2-oxidoreductase (EC 1.1.5.3, 1.1.99.5), encoded by 1457396_._3_._peg_._857.
- H2O + Glycerophosphoethanolamine <-> H+ + Glycerol-3-phosphate + Aminoethanol in the cytosol. sn-Glycero-3-phosphoethanolamine glycerophosphohydrolase (EC 3.1.4.2, 3.1.4.46), encoded by 1457396_._3_._peg_._1247 or 1457396_._3_._peg_._1621 or 1457396_._3_._peg_._2691.
- CTP + Glycerol-3-phosphate -> PPi + CDPglycerol in the cytosol. CTP:sn-glycerol-3-phosphate cytidylyltransferase (EC 2.7.7.39), no gene assigned.
- Aminoethanol <-> NH3 + Acetaldehyde in the cytosol. ethanolamine ammonia-lyase (acetaldehyde-forming) (EC 4.3.1.7), encoded by 1457396_._3_._peg_._263.
- ATP + Choline <-> ADP + H+ + Phosphocholine in the cytosol. ATP:choline phosphotransferase (EC 2.7.1.32), encoded by 1457396_._3_._peg_._198.
- CTP + Phosphoethanolamine <-> PPi + CDPethanolamine in the cytosol. CTP:ethanolamine-phosphate cytidylyltransferase (EC 2.7.7.14), encoded by 1457396_._3_._peg_._2440.

Genes: 1457396_._3_._peg_._263, 1457396_._3_._peg_._1105, 1457396_._3_._peg_._1247, 1457396_._3_._peg_._1621, 1457396_._3_._peg_._2691, 1457396_._3_._peg_._2440, 1457396_._3_._peg_._198, 1457396_._3_._peg_._2080, 1457396_._3_._peg_._857